# Cardiolipin Biosynthesis CL(22:5(7Z,10Z,13Z,16Z,19Z)/22:6(4Z,7Z,10Z,13Z,16Z,19Z)/20:5(5Z,8Z,11Z,14Z,17Z)/18:1(9Z)) (SMP0344739)

Organism: Mus musculus
Category: Metabolite Pathway / Metabolic

## Description
Cardiolipin (CL) is an important component of the inner mitochondrial membrane where it constitutes about 20% of the total lipid composition. It is essential for the optimal function of numerous enzymes that are involved in mitochondrial energy metabolism (Wikipedia). Cardiolipin biosynthesis occurs mainly in the mitochondria, but there also exists an alternative synthesis route for CDP-diacylglycerol that takes place in the endoplasmic reticulum. This second route may supplement this pathway. All membrane-localized enzymes are coloured dark green in the image. First, dihydroxyacetone phosphate (or glycerone phosphate) from glycolysis is used by the cytosolic enzyme glycerol-3-phosphate dehydrogenase [NAD(+)] to synthesize sn-glycerol 3-phosphate. Second, the mitochondrial outer membrane enzyme glycerol-3-phosphate acyltransferase esterifies an acyl-group to the sn-1 position of sn-glycerol 3-phosphate to form 1-acyl-sn-glycerol 3-phosphate (lysophosphatidic acid or LPA). Third, the enzyme 1-acyl-sn-glycerol-3-phosphate acyltransferase converts LPA into phosphatidic acid (PA or 1,2-diacyl-sn-glycerol 3-phosphate) by esterifying an acyl-group to the sn-2 position of the glycerol backbone. PA is then transferred to the inner mitochondrial membrane to continue cardiolipin synthesis. Fourth, magnesium-dependent phosphatidate cytidylyltransferase catalyzes the conversion of PA into CDP-diacylglycerol. Fifth, CDP-diacylglycerol--glycerol-3-phosphate 3-phosphatidyltransferase synthesizes phosphatidylglycerophosphate (PGP). Sixth, phosphatidylglycerophosphatase and protein-tyrosine phosphatase dephosphorylates PGP to form phosphatidylglycerol (PG). Last, cardiolipin synthase catalyzes the synthesis of cardiolipin by transferring a phosphatidyl group from a second CDP-diacylglycerol to PG. It requires a divalent metal cation cofactor.

## Reactions among these elements
1. Dihydroxyacetone phosphate + NADH => Glycerol 3-phosphate + NAD; enzyme: Glycerol-3-phosphate dehydrogenase [NAD(+)], cytoplasmic (Gpd1)
2. Clupanodonoyl-CoA + Glycerol 3-phosphate => Coenzyme A + LysoPA(22:5(7Z,10Z,13Z,16Z,19Z)/0:0); enzyme: Glycerol-3-phosphate acyltransferase (Gpam)
3. LysoPA(22:5(7Z,10Z,13Z,16Z,19Z)/0:0) + Docosahexaenoyl-CoA => PA(22:5(7Z,10Z,13Z,16Z,19Z)/22:6(4Z,7Z,10Z,13Z,16Z,19Z)) + Coenzyme A; enzyme: 1-Acyl-sn-glycerol-3-phosphate acyltransferase epsilon (Agpat5)
4. Cytidine triphosphate + PA(22:5(7Z,10Z,13Z,16Z,19Z)/22:6(4Z,7Z,10Z,13Z,16Z,19Z)) => Pyrophosphate + CDP-DG(22:5(7Z,10Z,13Z,16Z,19Z)/22:6(4Z,7Z,10Z,13Z,16Z,19Z)); enzyme: Phosphatidate cytidylyltransferase 2 (Cds2)
5. CDP-DG(22:5(7Z,10Z,13Z,16Z,19Z)/22:6(4Z,7Z,10Z,13Z,16Z,19Z)) + Glycerol 3-phosphate => PGP(22:5(7Z,10Z,13Z,16Z,19Z)/22:6(4Z,7Z,10Z,13Z,16Z,19Z)) + Cytidine monophosphate; enzyme: CDP-diacylglycerol--glycerol-3-phosphate 3-phosphatidyltransferase, mitochondrial (Pgs1)

## Proteins
Glycerol-3-phosphate dehydrogenase [NAD(+)], cytoplasmic (Gpd1, P13707); Glycerol-3-phosphate dehydrogenase [NAD(+)], cytoplasmic (Gpd1, Q5DTS5); 1-Acyl-sn-glycerol-3-phosphate acyltransferase epsilon (Agpat5, Q9D1E8); 1-acyl-sn-glycerol-3-phosphate acyltransferase epsilon (Agpat5, Q8CGN6); Phosphatidate cytidylyltransferase 2 (Cds2, Q99L43); Phosphatidate cytidylyltransferase 2 (Cds2, Q6NSU1); CDP-diacylglycerol--glycerol-3-phosphate 3-phosphatidyltransferase, mitochondrial (Pgs1, Q8BHF7); CDP-diacylglycerol--glycerol-3-phosphate 3-phosphatidyltransferase, mitochondrial (Pgs1, Q8R4R7); Phosphatidylglycerophosphatase and protein-tyrosine phosphatase 1 (Ptpmt1, Q66GT5); Phosphatidylglycerophosphatase and protein-tyrosine phosphatase 1 (Ptpmt1, Q9D622); Glycerol-3-phosphate acyltransferase; Cardiolipin synthase

## Genes in the diagram
Gpam, Crls1

## Metabolites
CDP-DG(22:5(7Z,10Z,13Z,16Z,19Z)/22:6(4Z,7Z,10Z,13Z,16Z,19Z)); Clupanodonoyl-CoA; Coenzyme A; Cytidine monophosphate; Cytidine triphosphate; Dihydroxyacetone phosphate; Docosahexaenoyl-CoA; Glycerol 3-phosphate; Hydrogen Ion; LysoPA(22:5(7Z,10Z,13Z,16Z,19Z)/0:0); NAD; NADH; PA(22:5(7Z,10Z,13Z,16Z,19Z)/22:6(4Z,7Z,10Z,13Z,16Z,19Z)); PG(16:0/16:0); PGP(22:5(7Z,10Z,13Z,16Z,19Z)/22:6(4Z,7Z,10Z,13Z,16Z,19Z)); Phosphate; Pyrophosphate; Water

## References
PMID 3027100, PMID 3755721, PMID 3015943, PMID 1721057, PMID 16682971, PMID 16141072